C_comes (behzadk/ParaGEM): Glycine and Serine Metabolism
Organism: an organism or community that the file does not name
11 reactions and 13 genes.
The model file names no subsystems; reactions are grouped by the subsystem or pathway that their identifiers have in BiGG, VMH, KEGG or MetaCyc, so a group may be only a fragment of its pathway.

reaction | equation | compartment | EC | gene rule | PMID
D-serine dehydrogenase | NADP+ + D-Serine ⇌ 2-Aminomalonate semialdehyde + H+ + NADPH | cytosol | - | EEG88826_1 | -
L-serine dehydrogenase | NADP+ + L-Serine ⇌ 2-Aminomalonate semialdehyde + H+ + NADPH | cytosol | 1.1.1.276 | EEG88826_1 | -
Glycerate kinase | ATP + (R)-Glycerate → D-Glycerate 2-phosphate + ADP + H+ | cytosol | 2.7.1.31 | EEG89882_1 | -
Phosphoglycerate dehydrogenase | 3-Phospho-D-glycerate + NAD+ → 3-Phosphohydroxypyruvate + H+ + NADH | cytosol | 1.1.1.95 | EEG89413_1 | -
Phosphoserine transaminase | 3-Phosphohydroxypyruvate + L-Glutamate → 2-Oxoglutarate + O-Phospho-L-serine | cytosol | 2.6.1.52 | EEG89412_1 | -
Phosphoserine phosphatase (L-serine) | H2O + O-Phospho-L-serine → Phosphate + L-Serine | cytosol | 3.1.3.3 | EEG90443_1 or EEG91622_1 | -
Glycine hydroxymethyltransferase, reversible | L-Serine + 5,6,7,8-Tetrahydrofolate ⇌ Glycine + H2O + 5,10-Methylenetetrahydrofolate | cytosol | 2.1.2.1 | EEG90314_1 | -
Glycine C-acetyltransferase | Acetyl-CoA + Glycine ⇌ L-2-Amino-3-oxobutanoate + CoA | cytosol | 2.3.1.37 | EEG90133_1 | -
L-serine deaminase | L-Serine → Ammonium + Pyruvate | cytosol | 4.3.1.19 | EEG91598_1 or (EEG89071_1 and EEG89072_1) | -
D-serine deaminase | D-Serine → Ammonium + Pyruvate | cytosol | 4.3.1.18 | EEG87965_1 | -
L-threonine dehydrogenase | NAD+ + L-Threonine → L-2-Amino-3-oxobutanoate + H+ + NADH | cytosol | 1.1.1.103 | EEG90134_1 | -